Lactobacillus delbrueckii subsp. bulgaricus PB2003/044-T3-4 (Tjmoutinho/Lactobacillus): Fructose and mannose metabolism
Organism: Lactobacillus delbrueckii subsp. bulgaricus
7 reactions and 8 genes.
The model file names no subsystems; reactions are grouped by the subsystem or pathway that their identifiers have in BiGG, VMH, KEGG or MetaCyc, so a group may be only a fragment of its pathway.

1. ATP:6-deoxy-L-galactose 1-phosphotransferase, EC 2.7.1.52
   ATP + L-Fucose <-> ADP + H+ + L-Fucose 1-phosphate  (cytosol)
   Genes: 784613_._4_._peg_._1044

2. ATP:D-fructose 1-phosphotransferase, EC 2.7.1.3
   ATP + D-Fructose <-> ADP + H+ + D-fructose-1-phosphate  (cytosol)
   Genes: 784613_._4_._peg_._573

3. ATP:D-fructose-1-phosphate 6-phosphotransferase, EC 2.7.1.56
   ATP + D-fructose-1-phosphate <-> ADP + H+ + D-fructose-1,6-bisphosphate  (cytosol)
   Genes: (784613_._4_._peg_._1044 and 784613_._4_._peg_._97) or 784613_._4_._peg_._1154

4. D-Fructose 1-phosphate D-glyceraldehyde-3-phosphate-lyase, EC 4.1.2.13
   D-fructose-1-phosphate <-> Glycerone-phosphate + D-Glyceraldehyde  (cytosol)
   Genes: 784613_._4_._peg_._1394

5. L-Rhamnulose-1-phosphate lactaldehyde-lyase, EC 4.1.2.19
   L-Rhamnulose 1-phosphate <-> Glycerone-phosphate + L-Lactaldehyde  (cytosol)
   Genes: 784613_._4_._peg_._215

6. ATP:D-glyceraldehyde 3-phosphotransferase, EC 2.7.1.28
   ATP + D-Glyceraldehyde <-> ADP + H+ + Glyceraldehyde3-phosphate  (cytosol)
   Genes: 784613_._4_._peg_._1841

7. D-Mannose 6-phosphate 1,6-phosphomutase, EC 5.4.2.8
   D-mannose-6-phosphate <-> D-Mannose1-phosphate  (cytosol)
   Genes: 784613_._4_._peg_._613